Transport, extracellular in Bacillus cereus IS195 (part 2 of 2)
Subsystem of AGORA2 Bacillus cereus IS195, a genome-scale metabolic model of Bacillus cereus IS195, version 2.01. It holds 203 reactions and 249 genes.

102. Glycyl-L-glutamate transport via ABC system (GLYGLUabc)
   ATP [cytosol] + Glycyl-L-glutamate [extracellular space] + H2O [cytosol] => ADP [cytosol] + Glycyl-L-glutamate [cytosol] + H+ [cytosol] + phosphate [cytosol]
   Genes: (IGQ_RS08665 or IGQ_RS08865 or IGQ_RS25005) or (IGQ_RS19010 or IGQ_RS26825 or IGQ_RS19575 or IGQ_RS25410 or IGQ_RS08855 or IGQ_RS08655 or IGQ_RS25015) or (IGQ_RS11005 or IGQ_RS08660 or IGQ_RS08860 or IGQ_RS25010) or (IGQ_RS08840 or IGQ_RS08690 or IGQ_RS24995 or IGQ_RS21910 or IGQ_RS21140 or IGQ_RS13610 or IGQ_RS16905 or IGQ_RS13615 or IGQ_RS25025 or IGQ_RS26560 or IGQ_RS08685 or IGQ_RS08670 or IGQ_RS28990 or IGQ_RS17075 or IGQ_RS08845 or IGQ_RS10985 or IGQ_RS13620)
   MetaNetX MNXR66729

103. Transport of Glycylleucine by the Apical Pept1 Amino Acid Transporters (GLYLEUPEPT1tc)
   Glycylleucine [extracellular space] + H+ [extracellular space] => Glycylleucine [cytosol] + H+ [cytosol]
   Genes: (IGQ_RS08665 or IGQ_RS08865 or IGQ_RS25005) or (IGQ_RS25410 or IGQ_RS19575 or IGQ_RS08855 or IGQ_RS25015 or IGQ_RS08655 or IGQ_RS19010 or IGQ_RS26825) or (IGQ_RS11005 or IGQ_RS25010 or IGQ_RS08860 or IGQ_RS08660) or (IGQ_RS21910 or IGQ_RS21140 or IGQ_RS16905 or IGQ_RS13610 or IGQ_RS13615 or IGQ_RS08840 or IGQ_RS08690 or IGQ_RS24995 or IGQ_RS08670 or IGQ_RS28990 or IGQ_RS08685 or IGQ_RS13620 or IGQ_RS17075 or IGQ_RS08845 or IGQ_RS10985 or IGQ_RS25025 or IGQ_RS26560)
   MetaNetX MNXR100350

104. Glycyl-L-methionine transport via ABC system (GLYMETabc)
   ATP [cytosol] + Glycyl-L-methionine [extracellular space] + H2O [cytosol] => ADP [cytosol] + Glycyl-L-methionine [cytosol] + H+ [cytosol] + phosphate [cytosol]
   Genes: (IGQ_RS08865 or IGQ_RS25005 or IGQ_RS08665) or (IGQ_RS08655 or IGQ_RS25015 or IGQ_RS19575 or IGQ_RS25410 or IGQ_RS08855 or IGQ_RS19010 or IGQ_RS26825) or (IGQ_RS11005 or IGQ_RS25010 or IGQ_RS08860 or IGQ_RS08660) or (IGQ_RS28990 or IGQ_RS08670 or IGQ_RS08685 or IGQ_RS13620 or IGQ_RS17075 or IGQ_RS08845 or IGQ_RS10985 or IGQ_RS25025 or IGQ_RS26560 or IGQ_RS21910 or IGQ_RS21140 or IGQ_RS13610 or IGQ_RS16905 or IGQ_RS13615 or IGQ_RS08690 or IGQ_RS08840 or IGQ_RS24995)
   MetaNetX MNXR66730

105. Glycyl-L-phenylalanine transport via ABC system (GLYPHEabc)
   ATP [cytosol] + Glycylphenylalanine [extracellular space] + H2O [cytosol] => ADP [cytosol] + Glycylphenylalanine [cytosol] + H+ [cytosol] + phosphate [cytosol]
   Genes: (IGQ_RS08865 or IGQ_RS25005 or IGQ_RS08665) or (IGQ_RS08855 or IGQ_RS25410 or IGQ_RS19575 or IGQ_RS08655 or IGQ_RS25015 or IGQ_RS19010 or IGQ_RS26825) or (IGQ_RS08660 or IGQ_RS08860 or IGQ_RS25010 or IGQ_RS11005) or (IGQ_RS08685 or IGQ_RS28990 or IGQ_RS08670 or IGQ_RS08845 or IGQ_RS17075 or IGQ_RS10985 or IGQ_RS13620 or IGQ_RS25025 or IGQ_RS26560 or IGQ_RS21140 or IGQ_RS21910 or IGQ_RS13615 or IGQ_RS13610 or IGQ_RS16905 or IGQ_RS24995 or IGQ_RS08840 or IGQ_RS08690)
   MetaNetX MNXR29610

106. Glycyl-L-proline transport via ABC system (GLYPROabc)
   ATP [cytosol] + Glycylproline [extracellular space] + H2O [cytosol] => ADP [cytosol] + Glycylproline [cytosol] + H+ [cytosol] + phosphate [cytosol]
   Genes: (IGQ_RS08665 or IGQ_RS08865 or IGQ_RS25005) or (IGQ_RS19010 or IGQ_RS26825 or IGQ_RS25015 or IGQ_RS08655 or IGQ_RS08855 or IGQ_RS25410 or IGQ_RS19575) or (IGQ_RS25010 or IGQ_RS08660 or IGQ_RS08860 or IGQ_RS11005) or (IGQ_RS21910 or IGQ_RS21140 or IGQ_RS13610 or IGQ_RS16905 or IGQ_RS13615 or IGQ_RS08690 or IGQ_RS08840 or IGQ_RS24995 or IGQ_RS08685 or IGQ_RS28990 or IGQ_RS08670 or IGQ_RS10985 or IGQ_RS17075 or IGQ_RS08845 or IGQ_RS13620 or IGQ_RS25025 or IGQ_RS26560)
   MetaNetX MNXR27780

107. Glycyl-L-tyrosine transport via ABC system (GLYTYRabc)
   ATP [cytosol] + Glycyl-L-tyrosine [extracellular space] + H2O [cytosol] => ADP [cytosol] + Glycyl-L-tyrosine [cytosol] + H+ [cytosol] + phosphate [cytosol]
   Genes: (IGQ_RS08665 or IGQ_RS08865 or IGQ_RS25005) or (IGQ_RS19010 or IGQ_RS26825 or IGQ_RS19575 or IGQ_RS25410 or IGQ_RS08855 or IGQ_RS08655 or IGQ_RS25015) or (IGQ_RS08860 or IGQ_RS08660 or IGQ_RS25010 or IGQ_RS11005) or (IGQ_RS24995 or IGQ_RS08690 or IGQ_RS08840 or IGQ_RS13615 or IGQ_RS13610 or IGQ_RS16905 or IGQ_RS21140 or IGQ_RS21910 or IGQ_RS26560 or IGQ_RS25025 or IGQ_RS17075 or IGQ_RS08845 or IGQ_RS10985 or IGQ_RS13620 or IGQ_RS08685 or IGQ_RS08670 or IGQ_RS28990)
   MetaNetX MNXR29611

108. Glycine Reversible Transport via Proton Symport (GLYt2r)
   Glycine [extracellular space] + H+ [extracellular space] <=> Glycine [cytosol] + H+ [cytosol]
   Genes: 1053213.3.2166_7.peg
   MetaNetX MNXR100368

109. H2O Transport via Diffusion (H2Ot)
   H2O [extracellular space] <=> H2O [cytosol]
   MetaNetX MNXR98641

110. h2s transport (diffusion) (H2St)
   Hydrogen sulfide [extracellular space] <=> Hydrogen sulfide [cytosol]
   MetaNetX MNXR31666

111. Heme transport via ABC system (HEMEti), EC 3.6.3.41
   ATP [cytosol] + H2O [cytosol] + Protoheme [extracellular space] => ADP [cytosol] + H+ [cytosol] + Protoheme [cytosol] + phosphate [cytosol]
   MetaNetX MNXR76153

112. hexanesulfonate transport via ABC system (HEXSabc)
   ATP [cytosol] + H2O [cytosol] + hexanesulfonate [extracellular space] => ADP [cytosol] + H+ [cytosol] + hexanesulfonate [cytosol] + phosphate [cytosol]
   Genes: IGQ_RS16735 and IGQ_RS16740 and IGQ_RS16745
   MetaNetX MNXR79916

113. Mercury (Hg+2) ABC transporter (HG2abc)
   ATP [cytosol] + H2O [cytosol] + Hg2+ [cytosol] => ADP [cytosol] + H+ [cytosol] + Hg2+ [extracellular space] + phosphate [cytosol]
   Genes: IGQ_RS10025 or IGQ_RS12780
   MetaNetX MNXR2956

114. L-histidine reversible transport via proton symport (HISt2r)
   H+ [extracellular space] + L-histidine [extracellular space] <=> H+ [cytosol] + L-histidine [cytosol]
   MetaNetX MNXR2972

115. Hypoxanthine transport irreversible (HYXNti)
   Hypoxanthine [extracellular space] => Hypoxanthine [cytosol]
   Genes: IGQ_RS11170 or IGQ_RS27095

116. L-isoleucine transport via ABC system (ILEabc)
   ATP [cytosol] + H2O [cytosol] + L-isoleucine [extracellular space] => ADP [cytosol] + H+ [cytosol] + L-isoleucine [cytosol] + phosphate [cytosol]
   Genes: 1053213.3.4282_26.peg or 1053213.3.4283_23.peg or 1053213.3.4284_24.peg or 1053213.3.4285_25.peg or 1053213.3.4286_22.peg
   MetaNetX MNXR3094

117. L-isoleucine reversible transport via proton symport (ILEt2r)
   H+ [extracellular space] + L-isoleucine [extracellular space] <=> H+ [cytosol] + L-isoleucine [cytosol]
   Genes: IGQ_RS21765 or IGQ_RS26820 or IGQ_RS23740 or IGQ_RS11150 or IGQ_RS03055 or IGQ_RS21035
   MetaNetX MNXR3095

118. Transport of L-Isoleucine  via Sodium Symport (ILEt4)
   L-isoleucine [extracellular space] + Sodium [extracellular space] => L-isoleucine [cytosol] + Sodium [cytosol]
   Genes: 1053213.3.2163_27.peg or 1053213.3.2164_28.peg or 1053213.3.4153_27.peg or 1053213.3.4301_27.peg or 1053213.3.4703_27.peg or 1053213.3.5329_27.peg or 1053213.3.608_27.peg
   MetaNetX MNXR100823

119. Inosine Transport in via Proton Symport, Reversible (INSt2)
   H+ [extracellular space] + Inosine [extracellular space] <=> H+ [cytosol] + Inosine [cytosol]
   Genes: IGQ_RS06605
   MetaNetX MNXR100850

120. isethionate transport via ABC system (ISETACabc)
   ATP [cytosol] + H2O [cytosol] + Isethionic acid [extracellular space] => ADP [cytosol] + H+ [cytosol] + Isethionic acid [cytosol] + phosphate [cytosol]
   Genes: IGQ_RS16745 and IGQ_RS16735 and IGQ_RS16740
   MetaNetX MNXR3136

121. Isoniazid permease (ISNZDp)
   Isoniazid [extracellular space] <=> Isoniazid [cytosol]

122. L-cysteate transport via ABC system (LCYSTabc)
   L-cysteate(1-) [extracellular space] + ATP [cytosol] + H2O [cytosol] => L-cysteate(1-) [cytosol] + ADP [cytosol] + H+ [cytosol] + phosphate [cytosol]
   Genes: IGQ_RS16735 and IGQ_RS16740 and IGQ_RS16745
   MetaNetX MNXR27800

123. L-leucine transport via ABC system (LEUabc)
   ATP [cytosol] + H2O [cytosol] + L-leucine [extracellular space] => ADP [cytosol] + H+ [cytosol] + L-leucine [cytosol] + phosphate [cytosol]
   Genes: 1053213.3.4282_26.peg or 1053213.3.4283_23.peg or 1053213.3.4284_24.peg or 1053213.3.4285_25.peg or 1053213.3.4286_22.peg
   MetaNetX MNXR3222

124. L-leucine reversible transport via proton symport (LEUt2r)
   H+ [extracellular space] + L-leucine [extracellular space] <=> H+ [cytosol] + L-leucine [cytosol]
   Genes: IGQ_RS23740 or IGQ_RS11150 or IGQ_RS03055 or IGQ_RS21035 or IGQ_RS26820 or IGQ_RS21765
   MetaNetX MNXR3223

125. Transport of L-Leucine via Sodium Symport (LEUt4)
   L-leucine [extracellular space] + Sodium [extracellular space] => L-leucine [cytosol] + Sodium [cytosol]
   Genes: 1053213.3.2163_27.peg or 1053213.3.2164_28.peg or 1053213.3.4153_27.peg or 1053213.3.4301_27.peg or 1053213.3.4703_27.peg or 1053213.3.5329_27.peg or 1053213.3.608_27.peg
   MetaNetX MNXR101056

126. L-lysine transport out via proton antiport (cytoplasm to extracellular) (LYSt3)
   H+ [extracellular space] + L-lysine [cytosol] => H+ [cytosol] + L-lysine [extracellular space]
   Genes: IGQ_RS28435 or IGQ_RS18785 or IGQ_RS21425 or IGQ_RS22955 or IGQ_RS27640

127. L-Lactate Reversible Transport via Proton Symport (L_LACt2r)
   H+ [extracellular space] + L-lactate [extracellular space] <=> H+ [cytosol] + L-lactate [cytosol]
   Genes: WP_001099329.1 or IGQ_RS10760 or IGQ_RS06570 or IGQ_RS24715 or WP_000109105.1
   MetaNetX MNXR101277

128. maltohexaose transport via ABC system (MALTHXabc)
   ATP [cytosol] + H2O [cytosol] + Maltohexaose [extracellular space] => ADP [cytosol] + H+ [cytosol] + Maltohexaose [cytosol] + phosphate [cytosol]
   Genes: IGQ_RS00395 or IGQ_RS00390 or IGQ_RS00415 or IGQ_RS00400
   MetaNetX MNXR55687

129. Maltotriose transport via ABC system (MALTTRabc), EC 3.6.3
   ATP [cytosol] + H2O [cytosol] + maltotriose [extracellular space] => ADP [cytosol] + H+ [cytosol] + maltotriose [cytosol] + phosphate [cytosol]
   Genes: IGQ_RS00400 and IGQ_RS00415 and IGQ_RS00395 and IGQ_RS00390
   MetaNetX MNXR55689

130. maltose transport via ABC system (MALTabc), EC 3.6.3.19
   ATP [cytosol] + H2O [cytosol] + Maltose [extracellular space] => ADP [cytosol] + H+ [cytosol] + Maltose [cytosol] + phosphate [cytosol]
   Genes: IGQ_RS00415 or IGQ_RS21360 or (IGQ_RS00400 and IGQ_RS00390 and IGQ_RS00395)
   MetaNetX MNXR3403

131. maltose transport via PEP:Pyr PTS (MALTpts)
   Maltose [extracellular space] + Phosphoenolpyruvate [cytosol] => Maltose 6-phosphate [cytosol] + Pyruvate [cytosol]
   Genes: IGQ_RS00590 and IGQ_RS09765 and IGQ_RS09765 and unknown gene
   MetaNetX MNXR3404

132. Malate transport via proton symport (2 H) (MALt2_2)
   2 H+ [extracellular space] + L-malate [extracellular space] => 2 H+ [cytosol] + L-malate [cytosol]
   Genes: IGQ_RS13605
   MetaNetX MNXR3407

133. D-mannose transport via PEP:Pyr PTS (MANpts)
   D-Mannose [extracellular space] + Phosphoenolpyruvate [cytosol] => D-Mannose 6-phosphate [cytosol] + Pyruvate [cytosol]
   Genes: IGQ_RS00590 and unknown genes
   MetaNetX MNXR3429

134. Methanol Diffusion (MEOHt2)
   methanol [extracellular space] <=> methanol [cytosol]
   MetaNetX MNXR101464

135. L-methionyl-L-alanine transport via ABC system (METALAabc)
   ATP [cytosol] + H2O [cytosol] + L-methionyl-L-alanine [extracellular space] => ADP [cytosol] + H+ [cytosol] + L-methionyl-L-alanine [cytosol] + phosphate [cytosol]
   Genes: (IGQ_RS08665 or IGQ_RS25005 or IGQ_RS08865) or (IGQ_RS19010 or IGQ_RS26825 or IGQ_RS19575 or IGQ_RS25410 or IGQ_RS08855 or IGQ_RS08655 or IGQ_RS25015) or (IGQ_RS08660 or IGQ_RS08860 or IGQ_RS25010 or IGQ_RS11005) or (IGQ_RS08685 or IGQ_RS08670 or IGQ_RS28990 or IGQ_RS17075 or IGQ_RS10985 or IGQ_RS08845 or IGQ_RS13620 or IGQ_RS25025 or IGQ_RS26560 or IGQ_RS21140 or IGQ_RS21910 or IGQ_RS13615 or IGQ_RS13610 or IGQ_RS16905 or IGQ_RS24995 or IGQ_RS08690 or IGQ_RS08840)
   MetaNetX MNXR79907

136. D-methionine transport via ABC system (METDabc)
   ATP [cytosol] + H2O [cytosol] + D-Methionine [extracellular space] => ADP [cytosol] + H+ [cytosol] + D-Methionine [cytosol] + phosphate [cytosol]
   Genes: (WP_000721591.1 or IGQ_RS05305 or IGQ_RS05310 or WP_000722400.1 or WP_000735091.1 or IGQ_RS08605 or IGQ_RS09345) and unknown gene and (IGQ_RS09340 or IGQ_RS05315 or IGQ_RS08595)
   MetaNetX MNXR3489

137. L-methionine S-oxide transport via ABC system (METSOX1abc)
   ATP [cytosol] + H2O [cytosol] + L-Methionine Sulfoxide [extracellular space] => ADP [cytosol] + H+ [cytosol] + L-Methionine Sulfoxide [cytosol] + phosphate [cytosol]
   Genes: (IGQ_RS09340 or IGQ_RS08595 or IGQ_RS05315) and unknown gene and (WP_000721591.1 or IGQ_RS05305 or WP_000722400.1 or IGQ_RS05310 or WP_000735091.1 or IGQ_RS08605 or IGQ_RS09345)
   MetaNetX MNXR3496

138. L-methionine R-oxide transport via ABC system (METSOX2abc)
   ATP [cytosol] + H2O [cytosol] + L-methionine-R-sulfoxide [extracellular space] => ADP [cytosol] + H+ [cytosol] + L-methionine-R-sulfoxide [cytosol] + phosphate [cytosol]
   Genes: (IGQ_RS05315 or IGQ_RS09340 or IGQ_RS08595) and unknown gene and (IGQ_RS05310 or WP_000722400.1 or WP_000735091.1 or IGQ_RS08605 or IGQ_RS09345 or WP_000721591.1 or IGQ_RS05305)
   MetaNetX MNXR27805

139. L-methionine transport via ABC system (METabc)
   ATP [cytosol] + H2O [cytosol] + L-methionine [extracellular space] => ADP [cytosol] + H+ [cytosol] + L-methionine [cytosol] + phosphate [cytosol]
   Genes: 1053213.3.1041_25.peg or 1053213.3.1042_25.peg or 1053213.3.1043_24.peg or 1053213.3.1690_24.peg or 1053213.3.1691_23.peg or 1053213.3.1692_25.peg or 1053213.3.1812_23.peg or 1053213.3.1814_25.peg or 1053213.3.3521_28.peg or 1053213.3.3522_27.peg or 1053213.3.3523_26.peg
   MetaNetX MNXR3503

140. L-methionine reversible transport via proton symport (METt2r)
   H+ [extracellular space] + L-methionine [extracellular space] <=> H+ [cytosol] + L-methionine [cytosol]
   Genes: 1053213.3.4710.peg

141. Menaquinone Secretion/ Uptake (Menaquinone 8) (MK8t)
   Menaquinone 8 [cytosol] <=> Menaquinone 8 [extracellular space]

142. mannitol transport via PEP:Pyr PTS (MNLpts)
   D-Mannitol [extracellular space] + Phosphoenolpyruvate [cytosol] => D-Mannitol 1-phosphate [cytosol] + Pyruvate [cytosol]
   Genes: IGQ_RS00590 and unknown genes
   MetaNetX MNXR38088

143. manganese transport in via proton symport (MNt2)
   H+ [extracellular space] + Mn2+ [extracellular space] => H+ [cytosol] + Mn2+ [cytosol]
   Genes: IGQ_RS21885
   MetaNetX MNXR69476

144. molybdate transport via ABC system (MOBDabc), EC 3.6.3.29
   ATP [cytosol] + H2O [cytosol] + Molybdate [extracellular space] => ADP [cytosol] + H+ [cytosol] + Molybdate [cytosol] + phosphate [cytosol]
   Genes: IGQ_RS08730
   MetaNetX MNXR3623

145. MOPS transport via ABC system (MOPSabc)
   ATP [cytosol] + H2O [cytosol] + 3-(n-Morpholino)Propanesulfonic Acid [extracellular space] => ADP [cytosol] + H+ [cytosol] + 3-(n-Morpholino)Propanesulfonic Acid [cytosol] + phosphate [cytosol]
   Genes: IGQ_RS16745 and IGQ_RS16735 and IGQ_RS16740
   MetaNetX MNXR79918

146. Menaquinone 7 secretion (MQN7te)
   Menaquinone 7 [cytosol] => Menaquinone 7 [extracellular space]

147. methanesulfonate transport via ABC system (periplasm) (MSO3abc)
   ATP [cytosol] + H2O [cytosol] + methanesulfonate [extracellular space] => ADP [cytosol] + H+ [cytosol] + methanesulfonate [cytosol] + phosphate [cytosol]
   Genes: IGQ_RS16745 and IGQ_RS16740 and IGQ_RS16735
   MetaNetX MNXR3635

148. Uptake of Nicotinic Acid (NACUP)
   Nicotinate [extracellular space] => Nicotinate [cytosol]
   Genes: 1053213.3.1501.peg
   MetaNetX MNXR3743

149. Sodium Proton Antiporter (H:Na Is 1:1) (NAt3_1)
   H+ [extracellular space] + Sodium [cytosol] <=> H+ [cytosol] + Sodium [extracellular space]
   Genes: IGQ_RS03015 or (IGQ_RS26740 or IGQ_RS05645) or (IGQ_RS11195 or IGQ_RS04045) or ((IGQ_RS04045 or IGQ_RS11195) and (WP_000711544.1 or WP_000843974.1 or WP_000253715.1 or IGQ_RS09580))
   MetaNetX MNXR101803

150. Transport of Ammonium ion (NH4tb), EC 3.2.1.18
   Ammonium [extracellular space] <=> Ammonium [cytosol]
   MetaNetX MNXR82602

151. NMN permease (NMNP)
   NMN [extracellular space] => NMN [cytosol]
   Genes: 1053213.3.1711_8.peg
   MetaNetX MNXR3830

152. nitrate transport in via proton symport (NO3t2)
   H+ [extracellular space] + Nitrate [extracellular space] => H+ [cytosol] + Nitrate [cytosol]
   Genes: IGQ_RS20105
   MetaNetX MNXR3846

153. nitrate transport in via nitrite antiport (NO3t7)
   Nitrite [cytosol] + Nitrate [extracellular space] => Nitrite [extracellular space] + Nitrate [cytosol]
   Genes: 1053213.3.3952_9.peg

154. O2 transport in via diffusion (O2t5i)
   O2 [extracellular space] => O2 [cytosol]

155. Orotate Transporter (OROte)
   H+ [extracellular space] + Orotate [extracellular space] => H+ [cytosol] + Orotate [cytosol]

156. Oxalate secretion by diffusion (OXAte)
   oxalate(2-) [cytosol] => oxalate(2-) [extracellular space]

157. Lead (Pb+2) ABC transporter (PBt)
   ATP [cytosol] + H2O [cytosol] + Lead [cytosol] => ADP [cytosol] + H+ [cytosol] + Lead [extracellular space] + phosphate [cytosol]
   Genes: IGQ_RS12780 or IGQ_RS10025
   MetaNetX MNXR94339

158. pimelate transport via diffusion, reversible (PIMEtr)
   Pimelate [extracellular space] <=> Pimelate [cytosol]

159. phosphate transport via ABC system (PIabc), EC 3.6.3.27
   ATP [cytosol] + H2O [cytosol] + phosphate [extracellular space] => ADP [cytosol] + H+ [cytosol] + 2 phosphate [cytosol]
   Genes: (IGQ_RS01725 or IGQ_RS11295) and (IGQ_RS01730 or IGQ_RS11290) and (IGQ_RS01735 or IGQ_RS11285) and IGQ_RS01720
   MetaNetX MNXR4293

160. PIt6b irreversible (PIt6bi)
   H+ [extracellular space] + phosphate [extracellular space] => H+ [cytosol] + phosphate [cytosol]
   Genes: IGQ_RS23680

161. PIt7ir
   3 Sodium [extracellular space] + phosphate [extracellular space] => 3 Sodium [cytosol] + phosphate [cytosol]
   Genes: IGQ_RS26905

162. Pantothenate sodium symporter (PNTOt4)
   Sodium [extracellular space] + (R)-Pantothenate [extracellular space] => Sodium [cytosol] + (R)-Pantothenate [cytosol]
   Genes: 1053213.3.2676_1.peg or 1053213.3.4908_1.peg
   MetaNetX MNXR103054

163. Diphosphate export via proton symport (PPIt2e)
   H+ [cytosol] + Diphosphate [cytosol] => H+ [extracellular space] + Diphosphate [extracellular space]
   Genes: IGQ_RS23680
   MetaNetX MNXR29077

164. Transport of Proline via Pat4 (PROPAT4te)
   L-proline [extracellular space] <=> L-proline [cytosol]
   Genes: IGQ_RS16315
   MetaNetX MNXR4457

165. L proline transport in via proton symport (PROt2)
   H+ [extracellular space] + L-proline [extracellular space] => H+ [cytosol] + L-proline [cytosol]
   Genes: IGQ_RS16315

166. Na+/Proline-L Symporter (PROt4)
   Sodium [extracellular space] + L-proline [extracellular space] => Sodium [cytosol] + L-proline [cytosol]
   Genes: IGQ_RS24765
   MetaNetX MNXR103197

167. Putrescine-ABC transport (PTRCabc), EC 3.6.3.31
   ATP [cytosol] + H2O [cytosol] + Putrescine [extracellular space] => ADP [cytosol] + H+ [cytosol] + phosphate [cytosol] + Putrescine [cytosol]
   Genes: IGQ_RS24525 and IGQ_RS24530 and unknown genes and IGQ_RS24515 and IGQ_RS24520
   MetaNetX MNXR29076

168. riboflavin transport in via proton symport reversible (RIBFLVt2r)
   H+ [extracellular space] + Riboflavin [extracellular space] <=> H+ [cytosol] + Riboflavin [cytosol]
   Genes: IGQ_RS23540
   MetaNetX MNXR4624

169. salicin transport via PEP:Pyr PTS (SALCpts)
   Phosphoenolpyruvate [cytosol] + Salicin [extracellular space] => Pyruvate [cytosol] + Salicin 6-phosphate [cytosol]
   Genes: unknown genes and IGQ_RS00590 and unknown genes
   MetaNetX MNXR55898

170. D sorbitol transport via PEPPyr PTS (SBTpts)
   Phosphoenolpyruvate [cytosol] + D-glucitol [extracellular space] => Pyruvate [cytosol] + D-Sorbitol 6-phosphate [cytosol]
   Genes: unknown genes and IGQ_RS00590
   MetaNetX MNXR4785

171. sulfate transport in via proton symport (SO4t2)
   H+ [extracellular space] + sulfate [extracellular space] <=> H+ [cytosol] + sulfate [cytosol]
   Genes: IGQ_RS10970 or IGQ_RS26405 or IGQ_RS27895
   MetaNetX MNXR4870

172. spermidine transport via ABC system (SPMDabc), EC 3.6.3.31
   ATP [cytosol] + H2O [cytosol] + Spermidine [extracellular space] => ADP [cytosol] + H+ [cytosol] + phosphate [cytosol] + Spermidine [cytosol]
   Genes: unknown genes and IGQ_RS24530 and IGQ_RS24525 and IGQ_RS24515 and IGQ_RS24520 and unknown gene
   MetaNetX MNXR29075

173. sucrose transport via PEP:Pyr PTS (SUCpts), EC 2.7.1.69
   Phosphoenolpyruvate [cytosol] + Sucrose [extracellular space] => Pyruvate [cytosol] + Sucrose 6-phosphate [cytosol]
   Genes: unknown gene and IGQ_RS27065 and IGQ_RS27065 and IGQ_RS00590
   MetaNetX MNXR4963

174. sulfoacetate transport via ABC system (SULFACabc)
   ATP [cytosol] + H2O [cytosol] + sulfoacetate [extracellular space] => ADP [cytosol] + H+ [cytosol] + phosphate [cytosol] + sulfoacetate [cytosol]
   Genes: IGQ_RS16735 and IGQ_RS16740 and IGQ_RS16745
   MetaNetX MNXR4964

175. taurine transport via ABC system (TAURabc), EC 3.6.3.36
   ATP [cytosol] + H2O [cytosol] + Taurine [extracellular space] => ADP [cytosol] + H+ [cytosol] + phosphate [cytosol] + Taurine [cytosol]
   Genes: IGQ_RS16745 and IGQ_RS16735 and IGQ_RS16740
   MetaNetX MNXR4988

176. Thymidine Transport in via Proton Symport Reversible (THMDt2r)
   H+ [extracellular space] + Thymidine [extracellular space] <=> H+ [cytosol] + Thymidine [cytosol]
   Genes: IGQ_RS06605
   MetaNetX MNXR5042

177. thiamine transport via ABC system (THMabc)
   ATP [cytosol] + H2O [cytosol] + Thiamin [extracellular space] => ADP [cytosol] + H+ [cytosol] + phosphate [cytosol] + Thiamin [cytosol]
   Genes: 1053213.3.1916_24.peg or 1053213.3.1917_23.peg or 1053213.3.1918_25.peg or 1053213.3.5410_23.peg or 1053213.3.5411_24.peg or 1053213.3.5412_25.peg or 1053213.3.855_25.peg or 1053213.3.856_24.peg
   MetaNetX MNXR5051

178. L-threonine reversible transport via proton symport (THRt2r)
   H+ [extracellular space] + L-threonine [extracellular space] <=> H+ [cytosol] + L-threonine [cytosol]
   MetaNetX MNXR5067

179. trehalose transport via PEP:Pyr PTS (TREpts), EC 2.7.1.69
   Phosphoenolpyruvate [cytosol] + Trehalose [extracellular space] => Pyruvate [cytosol] + alpha,alpha-Trehalose 6-phosphate [cytosol]
   Genes: IGQ_RS10865 and unknown gene and IGQ_RS00590 and IGQ_RS10865
   MetaNetX MNXR5126

180. uracil transport in via proton symport (URAt2)
   H+ [extracellular space] + uracil [extracellular space] => H+ [cytosol] + uracil [cytosol]
   Genes: IGQ_RS11990

181. Uridine Transport in via Proton Symport Reversible (URIt2r)
   H+ [extracellular space] + Uridine [extracellular space] <=> H+ [cytosol] + Uridine [cytosol]
   Genes: IGQ_RS06605
   MetaNetX MNXR5310

182. L-valine transport via ABC system (VALabc)
   ATP [cytosol] + H2O [cytosol] + L-valine [extracellular space] => ADP [cytosol] + H+ [cytosol] + phosphate [cytosol] + L-valine [cytosol]
   Genes: 1053213.3.4282_26.peg or 1053213.3.4283_23.peg or 1053213.3.4284_24.peg or 1053213.3.4285_25.peg or 1053213.3.4286_22.peg
   MetaNetX MNXR5322

183. L-valine reversible transport via proton symport (VALt2r)
   H+ [extracellular space] + L-valine [extracellular space] <=> H+ [cytosol] + L-valine [cytosol]
   Genes: IGQ_RS21765 or IGQ_RS26820 or IGQ_RS03055 or IGQ_RS21035 or IGQ_RS23740 or IGQ_RS11150
   MetaNetX MNXR5323

184. L-Valine Transport in via Sodium Symport (VALt4)
   Sodium [extracellular space] + L-valine [extracellular space] => Sodium [cytosol] + L-valine [cytosol]
   Genes: 1053213.3.2163_27.peg or 1053213.3.2164_28.peg or 1053213.3.4153_27.peg or 1053213.3.4301_27.peg or 1053213.3.4703_27.peg or 1053213.3.5329_27.peg or 1053213.3.608_27.peg
   MetaNetX MNXR105189

185. xanthine transport in via proton symport (XANt2)
   H+ [extracellular space] + Xanthine [extracellular space] => H+ [cytosol] + Xanthine [cytosol]
   Genes: 1053213.3.1477.peg or 1053213.3.4572.peg

186. Major Facilitator (Mfs) Tcdb:2.A.18.6.3 (r1144)
   L-glutamate [extracellular space] + Sodium [extracellular space] => L-glutamate [cytosol] + Sodium [cytosol]
   Genes: IGQ_RS24010 or IGQ_RS06500

187. Major Facilitator(MFS) TCDB:2.A.1.14.6 (r2137)
   Chloride [extracellular space] <=> Chloride [cytosol]
   Genes: WP_000182462.1 or IGQ_RS07495
   MetaNetX MNXR1218

188. Major Facilitator (Mfs) Tcdb:2.A.18.8.1 (r2471)
   H+ [extracellular space] + L-serine [extracellular space] => H+ [cytosol] + L-serine [cytosol]
   Genes: IGQ_RS11165 or IGQ_RS14515

189. Major Facilitator (Mfs) Tcdb:2.A.1.44.1 (r2526)
   L-serine [extracellular space] <=> L-serine [cytosol]
   Genes: 1053213.3.2818_11.peg
   MetaNetX MNXR104354

190. 7-Aminoclonazepam transport, reversible, hypothetical reaction (t7ACZP)
   7-Aminoclonazepam [extracellular space] <=> 7-Aminoclonazepam [cytosol]

191. 7-Amino Nitrozepam transport, reversible, hypothetical reaction (tANZP)
   7-Amino Nitrozepam [extracellular space] <=> 7-Amino Nitrozepam [cytosol]

192. Chloramphenicol transport, reversible, hypothetical reaction (tCAP)
   Chloramphenicol [extracellular space] <=> Chloramphenicol [cytosol]

193. Clonazepam transport, reversible, hypothetical reaction (tCZP)
   Clonazepam [extracellular space] <=> Clonazepam [cytosol]

194. Nitrosochloramphenicol transport, reversible, hypothetical reaction (tNCAP)
   Nitrosochloramphenicol [extracellular space] <=> Nitrosochloramphenicol [cytosol]

195. Nitrazepam transport, reversible, hypothetical reaction (tNZP)
   Nitrazepam, Benzalin, Neozepam [extracellular space] <=> Nitrazepam, Benzalin, Neozepam [cytosol]

196. Copper transport via ABC system (Cuabc), EC 3.6.3.4
   ATP [cytosol] + Cu2+ [extracellular space] + H2O [cytosol] => ADP [cytosol] + Cu2+ [cytosol] + H+ [cytosol] + phosphate [cytosol]
   Genes: IGQ_RS10025 or IGQ_RS12780
   MetaNetX MNXR19990

197. Copper export via ATPase (Cut1), EC 3.6.3, 3.6.3.4
   ATP [cytosol] + Cu2+ [cytosol] + H2O [cytosol] => ADP [cytosol] + Cu2+ [extracellular space] + H+ [cytosol] + phosphate [cytosol]
   Genes: IGQ_RS12780 or IGQ_RS10025
   MetaNetX MNXR19990

198. magnesium transport via ABC system (MG2abc), EC 3.6.3.2
   ATP [cytosol] + H2O [cytosol] + magnesium [extracellular space] => ADP [cytosol] + H+ [cytosol] + magnesium [cytosol] + phosphate [cytosol]
   MetaNetX MNXR3513

199. magnesium transport in/out via permease (no H+) (MGt5)
   magnesium [cytosol] <=> magnesium [extracellular space]
   Genes: (WP_000388937.1 or WP_000964970.1 or WP_000932396.1) or (WP_001998197.1 or IGQ_RS21095 or IGQ_RS15715 or IGQ_RS00790)
   MetaNetX MNXR3516

200. D-ribose transport out via ABC system (RIBABCte)
   ATP [cytosol] + H2O [cytosol] + D-ribose [cytosol] => ADP [cytosol] + H+ [cytosol] + phosphate [cytosol] + D-ribose [extracellular space]
   Genes: (IGQ_RS15555 or IGQ_RS11045 or IGQ_RS27110) and (IGQ_RS11040 or IGQ_RS27105 or IGQ_RS15550) and IGQ_RS11050 and IGQ_RS11035
   MetaNetX MNXR69860

201. D-ribose transport via ABC system (RIBabc), EC 3.6.3.17
   ATP [cytosol] + H2O [cytosol] + D-ribose [extracellular space] => ADP [cytosol] + H+ [cytosol] + phosphate [cytosol] + D-ribose [cytosol]
   Genes: IGQ_RS11035 and IGQ_RS11050 and (IGQ_RS11040 or IGQ_RS15550 or IGQ_RS27105) and (IGQ_RS11045 or IGQ_RS15555 or IGQ_RS27110)
   MetaNetX MNXR69860

202. Succinate transport via diffusion (SUCCt)
   Succinate [cytosol] <=> Succinate [extracellular space]

203. succinate transport via proton symport (2 H) (SUCCt2_2)
   2 H+ [extracellular space] + Succinate [extracellular space] => 2 H+ [cytosol] + Succinate [cytosol]
   Genes: IGQ_RS13605
   MetaNetX MNXR4947